MetaCyc:thiazole component of thiamine diphosphate biosynthesis III in an organism or community that the file does not name
Subsystem of Model Exported from COBRA Toolbox (emilpaulitz/PCM), a genome-scale metabolic model of an organism or community that the file does not name. It holds 4 reactions and 1 gene.

- Glycine + H+, proton + [Protein]-L-cysteine + Nicotinamide adenine dinucleotide + 1.22095 prot_Q38814 => 3 H2O, water + Nicotinamide + ADP-5-ethyl-4-methylthiazole-2-carboxylate + [Protein]-dehydroalanine in the chloroplast. NAD+:glycine ADP-D-ribosyltransferase (dehydroalanine-producing) (EC 2.4.2.60), encoded by At5g54770.
- H2O, water + ADP-5-ethyl-4-methylthiazole-2-carboxylate + 1.21148 prot_Q38814 => Adenosine 5-monophosphate + 2 H+, proton + 2-(2-Carboxy-4-methylthiazol-5-yl)ethyl phosphate in the chloroplast. R10711, encoded by At5g54770.
- Adenosine 5-monophosphate + 2 H+, proton + 2-(2-Carboxy-4-methylthiazol-5-yl)ethyl phosphate + 0.730471 prot_Q38814 => H2O, water + ADP-5-ethyl-4-methylthiazole-2-carboxylate in the chloroplast. (reversible), encoded by At5g54770.
- H+, proton + [Protein]-dehydroalanine + Hydrosulfide + 0.448082 prot_standard => [Protein]-L-cysteine in the chloroplast. unknown reaction; added to make thiamine phostphate biosynthesis possible, no gene assigned.